Biosynthesis of secondary metabolites - Micromonospora terminaliae (part 3 of 3)
KEGG pathway mtem01110
Organism: Micromonospora terminaliae (Prokaryotes > Bacteria > Actinomycetota > Micromonospora)
Derived from the reference map by orthology, which does not show that the pathway is active here.

## Further reactions
* Phosphatidate <=> 1-Acyl-sn-glycerol 3-phosphate. Phosphatidate + CoA <=> 1-Acyl-sn-glycerol 3-phosphate + Acyl-CoA (R02241, EC 2.3.1.51). Catalysed by 1-acyl-sn-glycerol-3-phosphate acyltransferase: GCE86_00805, GCE86_11150, GCE86_17000, GCE86_19150, GCE86_31425, GCE86_31440.
* Phosphatidylcholine <=> 1,2-Diacyl-sn-glycerol. Phosphatidylcholine + H2O <=> 1,2-Diacyl-sn-glycerol + Choline phosphate (R01312, EC 3.1.4.3). Catalysed by phospholipase C: GCE86_03575.
* 1,2-Diacyl-sn-glycerol <=> Phosphatidate. ATP + 1,2-Diacyl-sn-glycerol <=> ADP + Phosphatidate (R02240, EC 2.7.1.107). Catalysed by diacylglycerol kinase (ATP): GCE86_07120, GCE86_12200.
* Phosphatidylethanolamine <=> 1,2-Diacyl-sn-glycerol. Phosphatidylethanolamine + H2O <=> 1,2-Diacyl-sn-glycerol + Ethanolamine phosphate (R02052, EC 3.1.4.3). Catalysed by phospholipase C: GCE86_03575.
* ADP <=> ATP. ATP + NDP <=> ADP + Nucleoside triphosphate (R00331, EC 2.7.4.6). Catalysed by nucleoside-diphosphate kinase: GCE86_19175.
* L-Ornithine <=> L-Glutamate 5-semialdehyde. L-Ornithine + 2-Oxoglutarate <=> L-Glutamate 5-semialdehyde + L-Glutamate (R00667, EC 2.6.1.13). Catalysed by ornithine--oxo-acid transaminase: rocD (GCE86_20615).
* L-Glutamate 5-semialdehyde <=> L-Glutamyl 5-phosphate. L-Glutamate 5-semialdehyde + Orthophosphate + NADP+ <=> L-Glutamyl 5-phosphate + NADPH + H+ (R03313, EC 1.2.1.41). Catalysed by glutamate-5-semialdehyde dehydrogenase: GCE86_22435.
* N-Acetyl-L-glutamate 5-semialdehyde <=> N-Acetyl-L-glutamate 5-phosphate. N-Acetyl-L-glutamate 5-semialdehyde + Orthophosphate + NADP+ <=> N-Acetyl-L-glutamate 5-phosphate + NADPH + H+ (R03443, EC 1.2.1.38). Catalysed by N-acetyl-gamma-glutamyl-phosphate reductase: GCE86_05320.
* S-Adenosylmethioninamine + Putrescine <=> Spermidine. S-Adenosylmethioninamine + Putrescine <=> 5'-Methylthioadenosine + Spermidine (R01920, EC 2.5.1.16). Catalysed by spermidine synthase: GCE86_26385.
* sn-Glycerol 3-phosphate <=> Glycerone phosphate. sn-Glycerol 3-phosphate + NAD+ <=> Glycerone phosphate + NADH + H+ (R00842, EC 1.1.1.94). Catalysed by glycerol-3-phosphate dehydrogenase (NAD(P)+): GCE86_00810, GCE86_31420, GCE86_31445.
* sn-Glycerol 3-phosphate <=> Glycerone phosphate. sn-Glycerol 3-phosphate + NADP+ <=> Glycerone phosphate + NADPH + H+ (R00844, EC 1.1.1.94). Catalysed by glycerol-3-phosphate dehydrogenase (NAD(P)+): GCE86_00810, GCE86_31420, GCE86_31445.
* sn-Glycerol 3-phosphate <=> Glycerone phosphate. sn-Glycerol 3-phosphate + FAD <=> Glycerone phosphate + FADH2 (R00848, EC 1.1.5.3). Catalysed by glycerol-3-phosphate dehydrogenase: GCE86_23330.
* sn-Glycerol 3-phosphate <=> 1-Acyl-sn-glycerol 3-phosphate. Acyl phosphate + sn-Glycerol 3-phosphate <=> 1-Acyl-sn-glycerol 3-phosphate + Orthophosphate (R12241, EC 2.3.1.275). Catalysed by acyl phosphate:glycerol-3-phosphate acyltransferase: GCE86_08790, GCE86_08810.
* D-Ribulose 5-phosphate <=> D-Xylulose 5-phosphate (R01529, EC 5.1.3.1). Catalysed by ribulose-phosphate 3-epimerase: rpe (GCE86_05230).
* 2-Polyprenyl-6-methoxy-1,4-benzoquinone <=> 2-Polyprenyl-3-methyl-6-methoxy-1,4-benzoquinone. 2-Polyprenyl-6-methoxy-1,4-benzoquinone + S-Adenosyl-L-methionine <=> 2-Polyprenyl-3-methyl-6-methoxy-1,4-benzoquinone + S-Adenosyl-L-homocysteine (R08774). Catalysed by demethylmenaquinone methyltransferase / 2-methoxy-6-polyprenyl-1,4-benzoquinol methylase: GCE86_27395.
* D-Fructose 6-phosphate <=> D-Fructose 1,6-bisphosphate. ATP + D-Fructose 6-phosphate <=> ADP + D-Fructose 1,6-bisphosphate (R00756, EC 2.7.1.11). Catalysed by ATP-dependent phosphofructokinase / diphosphate-dependent phosphofructokinase: GCE86_03275, GCE86_16970.
* D-Fructose 1,6-bisphosphate <=> Glycerone phosphate + D-Glyceraldehyde 3-phosphate (R01068, EC 4.1.2.13). Catalysed by fructose-bisphosphate aldolase, class II: fbaA (GCE86_26460).
* D-Glyceraldehyde 3-phosphate <=> Glycerone phosphate (R01015, EC 5.3.1.1). Catalysed by triosephosphate isomerase (TIM): GCE86_16000.
* D-Glyceraldehyde 3-phosphate <=> 3-Phospho-D-glyceroyl phosphate. D-Glyceraldehyde 3-phosphate + Orthophosphate + NAD+ <=> 3-Phospho-D-glyceroyl phosphate + NADH + H+ (R01061, EC 1.2.1.12). Catalysed by glyceraldehyde 3-phosphate dehydrogenase (phosphorylating): gap (GCE86_16010).
* D-Glyceraldehyde 3-phosphate + D-Fructose 6-phosphate <=> D-Erythrose 4-phosphate + D-Xylulose 5-phosphate. D-Fructose 6-phosphate + D-Glyceraldehyde 3-phosphate <=> D-Erythrose 4-phosphate + D-Xylulose 5-phosphate (R01067, EC 2.2.1.1). Catalysed by transketolase: GCE86_11920, GCE86_15960, GCE86_24835.
* D-Glyceraldehyde 3-phosphate + Sedoheptulose 7-phosphate <=> D-Xylulose 5-phosphate + D-Ribose 5-phosphate. Sedoheptulose 7-phosphate + D-Glyceraldehyde 3-phosphate <=> D-Ribose 5-phosphate + D-Xylulose 5-phosphate (R01641, EC 2.2.1.1). Catalysed by transketolase: GCE86_11920, GCE86_15960, GCE86_24835.
* D-Ribose 5-phosphate <=> 5-Phospho-alpha-D-ribose 1-diphosphate. ATP + D-Ribose 5-phosphate <=> AMP + 5-Phospho-alpha-D-ribose 1-diphosphate (R01049, EC 2.7.6.1). Catalysed by ribose-phosphate pyrophosphokinase: prs (GCE86_20960), GCE86_29235.
* D-Ribose 5-phosphate <=> D-Ribulose 5-phosphate (R01056, EC 5.3.1.6). Catalysed by ribose 5-phosphate isomerase B: GCE86_19325.
* D-Glyceraldehyde 3-phosphate + Sedoheptulose 7-phosphate <=> D-Erythrose 4-phosphate + D-Fructose 6-phosphate. Sedoheptulose 7-phosphate + D-Glyceraldehyde 3-phosphate <=> D-Erythrose 4-phosphate + D-Fructose 6-phosphate (R08575, EC 2.2.1.2). Catalysed by transaldolase: tal (GCE86_15965).
* D-Fructose 6-phosphate <=> D-Fructose 1,6-bisphosphate. D-Fructose 1,6-bisphosphate + H2O <=> D-Fructose 6-phosphate + Orthophosphate (R00762, EC 3.1.3.11). Catalysed by fructose-1,6-bisphosphatase II: glpX (GCE86_29825).
* D-Fructose 6-phosphate <=> D-Fructose 1,6-bisphosphate. Diphosphate + D-Fructose 6-phosphate <=> Orthophosphate + D-Fructose 1,6-bisphosphate (R00764, EC 2.7.1.90). Catalysed by ATP-dependent phosphofructokinase / diphosphate-dependent phosphofructokinase: GCE86_03275, GCE86_16970.
* L-2-Aminoadipate <=> 2-Oxoadipate. L-2-Aminoadipate + 2-Oxoglutarate <=> 2-Oxoadipate + L-Glutamate (R01939, EC 2.6.1.39). Catalysed by 2-aminoadipate transaminase: GCE86_24915, GCE86_25535.
* 2-Oxoadipate <=> Glutaryl-CoA. 2-Oxoadipate + CoA + NAD+ <=> Glutaryl-CoA + CO2 + NADH + H+ (R01933, EC 1.2.1.-). Catalysed by dihydrolipoyl dehydrogenase: lpdA.
* Glutaryl-CoA <=> Crotonoyl-CoA. Glutaryl-CoA + Electron-transferring flavoprotein <=> Crotonoyl-CoA + Reduced electron-transferring flavoprotein + CO2 (R02488, EC 1.3.8.6). Catalysed by glutaryl-CoA dehydrogenase: GCE86_28215.
* Deacetylcephalosporin C <=> Cephalosporin C. Cephalosporin C + H2O <=> Deacetylcephalosporin C + Acetate (R03062, EC 3.1.1.41). Catalysed by cephalosporin-C deacetylase: GCE86_12925.
* Cephalosporin C <=> (7R)-7-(5-Carboxy-5-oxopentanoyl)aminocephalosporinate. Cephalosporin C + H2O + Oxygen <=> (7R)-7-(5-Carboxy-5-oxopentanoyl)aminocephalosporinate + Ammonia + Hydrogen peroxide (R07400, EC 1.4.3.3). Catalysed by D-amino-acid oxidase: GCE86_09460.
* Indole <=> L-Tryptophan. L-Serine + Indole <=> L-Tryptophan + H2O (R00674, EC 4.2.1.20). Catalysed by tryptophan synthase alpha chain: GCE86_16445; tryptophan synthase beta chain: trpB.
* L-Arginine <=> Urea + L-Ornithine. L-Arginine + H2O <=> L-Ornithine + Urea (R00551, EC 3.5.3.1). Catalysed by arginase: GCE86_03515.
* L-Arginine <=> L-Citrulline. L-Arginine + H2O <=> L-Citrulline + Ammonia (R00552, EC 3.5.3.6). Catalysed by arginine deiminase: GCE86_25170.
* Propanoyl-CoA <=> (S)-Methylmalonyl-CoA. ATP + Propanoyl-CoA + HCO3- <=> ADP + Orthophosphate + (S)-Methylmalonyl-CoA (R01859, EC 6.4.1.3). Catalysed by acetyl-CoA/propionyl-CoA/long-chain acyl-CoA carboxylase, biotin carboxylase, biotin carboxyl carrier protein: GCE86_29625; propionyl-CoA/long-chain acyl-CoA carboxylase carboxyl transferase subunit: GCE86_29720.
* Prephenate <=> 3-(4-Hydroxyphenyl)pyruvate. Prephenate + NAD+ <=> 3-(4-Hydroxyphenyl)pyruvate + CO2 + NADH + H+ (R01728, EC 1.3.1.12). Catalysed by prephenate dehydrogenase: GCE86_21180.
* Isocitrate <=> Oxalosuccinate. Isocitrate + NADP+ <=> Oxalosuccinate + NADPH + H+ (R01899, EC 1.1.1.42). Catalysed by isocitrate dehydrogenase: GCE86_21460.
* Oxalosuccinate <=> 2-Oxoglutarate. Oxalosuccinate <=> 2-Oxoglutarate + CO2 (R00268, EC 1.1.1.42). Catalysed by isocitrate dehydrogenase: GCE86_21460.
* (S)-Malate <=> Fumarate. (S)-Malate <=> Fumarate + H2O (R01082, EC 4.2.1.2). Catalysed by fumarate hydratase, class I: GCE86_23700; fumarate hydratase, class II: GCE86_23690.
* D-Glucose 1-phosphate <=> alpha-D-Glucose 6-phosphate (R00959, EC 5.4.2.2). Catalysed by phosphoglucomutase: GCE86_04050.
* alpha-D-Glucose 6-phosphate <=> beta-D-Glucose 6-phosphate (R02739, EC 5.3.1.9). Catalysed by glucose-6-phosphate isomerase: GCE86_13910, GCE86_15970.
* beta-D-Glucose 6-phosphate <=> D-Glucono-1,5-lactone 6-phosphate. beta-D-Glucose 6-phosphate + NADP+ <=> D-Glucono-1,5-lactone 6-phosphate + NADPH + H+ (R02736, EC 1.1.1.363, 1.1.1.49). Catalysed by glucose-6-phosphate 1-dehydrogenase: GCE86_15975.
* D-Glucono-1,5-lactone 6-phosphate <=> 6-Phospho-D-gluconate. D-Glucono-1,5-lactone 6-phosphate + H2O <=> 6-Phospho-D-gluconate (R02035, EC 3.1.1.31). Catalysed by 6-phosphogluconolactonase: pgl (GCE86_15985); 6-phosphogluconolactonase: GCE86_20010.
* 6-Phospho-D-gluconate <=> D-Ribulose 5-phosphate. 6-Phospho-D-gluconate + NADP+ <=> D-Ribulose 5-phosphate + CO2 + NADPH + H+ (R01528, EC 1.1.1.44). Catalysed by 6-phosphogluconate dehydrogenase: gndA (GCE86_18790), gnd (GCE86_25605).
* 6-Phospho-D-gluconate <=> D-Ribulose 5-phosphate. 6-Phospho-D-gluconate + NAD+ <=> D-Ribulose 5-phosphate + CO2 + NADH + H+ (R10221, EC 1.1.1.343). Catalysed by 6-phosphogluconate dehydrogenase: gndA, gnd.
* beta-D-Glucose 6-phosphate <=> D-Glucono-1,5-lactone 6-phosphate. beta-D-Glucose 6-phosphate + NAD+ <=> D-Glucono-1,5-lactone 6-phosphate + NADH + H+ (R10907, EC 1.1.1.363). Catalysed by glucose-6-phosphate 1-dehydrogenase: GCE86_15975.
* alpha-D-Glucose 6-phosphate <=> beta-D-Fructose 6-phosphate (R02740, EC 5.3.1.9). Catalysed by glucose-6-phosphate isomerase: GCE86_13910, GCE86_15970.
* alpha-D-Glucose 6-phosphate <=> D-Fructose 6-phosphate (R13199, EC 5.3.1.9). Catalysed by glucose-6-phosphate isomerase: GCE86_13910, GCE86_15970.
* D-Glucose 1-phosphate <=> D-Glucose 6-phosphate (R08639, EC 5.4.2.2). Catalysed by phosphoglucomutase: GCE86_04050.
* D-Glucose 6-phosphate <=> D-Glucose. ATP + D-Glucose <=> ADP + D-Glucose 6-phosphate (R00299, EC 2.7.1.2). Catalysed by glucokinase: GCE86_00825, GCE86_10265, GCE86_10350, GCE86_17030, GCE86_23545, GCE86_31405, GCE86_31460, GCE86_31555.
* D-Glucono-1,5-lactone <=> D-Gluconic acid. D-Glucono-1,5-lactone + H2O <=> D-Gluconic acid (R01519, EC 3.1.1.17). Catalysed by gluconolactonase: GCE86_28335.
* D-Gluconic acid <=> 6-Phospho-D-gluconate. ATP + D-Gluconic acid <=> ADP + 6-Phospho-D-gluconate (R01737, EC 2.7.1.12). Catalysed by gluconokinase: GCE86_11850; gluconokinase: GCE86_15200, GCE86_30885.
* D-Glucose 6-phosphate <=> D-Fructose 6-phosphate (R00771, EC 5.3.1.9). Catalysed by glucose-6-phosphate isomerase: GCE86_13910, GCE86_15970.
* D-Glucose 6-phosphate <=> 1D-myo-Inositol 3-phosphate (R07324, EC 5.5.1.4). Catalysed by myo-inositol-1-phosphate synthase: GCE86_07605, GCE86_25455.
* 1D-myo-Inositol 3-phosphate <=> myo-Inositol. 1D-myo-Inositol 3-phosphate + H2O <=> myo-Inositol + Orthophosphate (R01187, EC 3.1.3.25). Catalysed by myo-inositol-1(or 4)-monophosphatase: GCE86_02130, GCE86_12790.
* myo-Inositol <=> 2,4,6/3,5-Pentahydroxycyclohexanone. myo-Inositol + NAD+ <=> 2,4,6/3,5-Pentahydroxycyclohexanone + NADH + H+ (R01183, EC 1.1.1.18). Catalysed by myo-inositol 2-dehydrogenase / D-chiro-inositol 1-dehydrogenase: GCE86_03360, GCE86_06580.
* Starch <=> Maltose + Dextrin. Starch <=> Dextrin + Maltose (R02112, EC 3.2.1.1). Catalysed by alpha-amylase: GCE86_18240; maltose alpha-D-glucosyltransferase / alpha-amylase: GCE86_20515.
* Maltodextrin <=> Maltose. Maltodextrin + H2O <=> Maltose (R11262, EC 3.2.1.1). Catalysed by alpha-amylase: GCE86_18240; maltose alpha-D-glucosyltransferase / alpha-amylase: GCE86_20515.
* O-Succinyl-L-homoserine <=> Succinate + L-Cystathionine. O-Succinyl-L-homoserine + L-Cysteine <=> L-Cystathionine + Succinate (R03260, EC 2.5.1.48). Catalysed by cystathionine gamma-synthase: GCE86_30135.
* Succinate <=> Succinyl-CoA. ATP + Succinate + CoA <=> ADP + Orthophosphate + Succinyl-CoA (R00405, EC 6.2.1.5). Catalysed by succinyl-CoA synthetase alpha subunit: sucD (GCE86_21540); succinyl-CoA synthetase beta subunit: sucC (GCE86_21545).
* Succinate <=> Fumarate. Quinone + Succinate <=> Hydroquinone + Fumarate (R02164, EC 1.3.5.1). Catalysed by succinate dehydrogenase flavoprotein subunit: sdhA (GCE86_04135), GCE86_21280; succinate dehydrogenase iron-sulfur subunit: GCE86_04130, GCE86_21285; succinate dehydrogenase cytochrome b subunit: GCE86_04140.
* L-Threonine <=> Glycine. L-Threonine <=> Glycine + Acetaldehyde (R00751, EC 4.1.2.48). Catalysed by threonine aldolase: GCE86_16915.
* L-Threonine <=> 2-Oxobutanoate. L-Threonine <=> 2-Oxobutanoate + Ammonia (R00996, EC 4.3.1.19). Catalysed by threonine dehydratase: GCE86_27065, GCE86_30150, GCE86_30410.
* gamma-Carotene <=> Chlorobactene. gamma-Carotene + 2 Acceptor <=> Chlorobactene + 2 Reduced acceptor (R07541, EC 1.3.99.39). Catalysed by carotenoid phi-ring synthase / carotenoid chi-ring synthase: GCE86_23580.
* dTDP-4-oxo-2-deoxy-alpha-D-pentos-2-ene <=> dTDP-4-oxo-2-deoxy-beta-L-xylose. dTDP-4-oxo-2-deoxy-alpha-D-pentos-2-ene + NADPH + H+ <=> dTDP-4-oxo-2-deoxy-beta-L-xylose + NADP+ (R11474, EC 1.1.1.-). Catalysed by NDP-hexose C3-ketoreductase / dTDP-4-oxo-2-deoxy-alpha-D-pentos-2-ene 2,3-reductase: GCE86_28170.
* Penicillin <=> Penicilloic acid. Penicillin + H2O <=> Penicilloic acid (R06363, EC 3.5.2.6). Catalysed by beta-lactamase class A: GCE86_08445, GCE86_31250.
* Fe-coproporphyrin III <=> Coproporphyrin III. Fe-coproporphyrin III + 2 H+ <=> Coproporphyrin III + Fe2+ (R11329, EC 4.99.1.9). Catalysed by protoporphyrin/coproporphyrin ferrochelatase: GCE86_15530.
* Aminofructose 6-phosphate <=> Iminoerythrose 4-phosphate. Aminofructose 6-phosphate + D-Ribose 5-phosphate <=> Iminoerythrose 4-phosphate + Sedoheptulose 7-phosphate (R06590, EC 2.2.1.1). Catalysed by transketolase: GCE86_11920, GCE86_15960, GCE86_24835.
* AMP <=> ADP. ATP + AMP <=> 2 ADP (R00127, EC 2.7.4.3). Catalysed by adenylate kinase: GCE86_22085.
* IMP <=> 1-(5'-Phosphoribosyl)-5-formamido-4-imidazolecarboxamide. IMP + H2O <=> 1-(5'-Phosphoribosyl)-5-formamido-4-imidazolecarboxamide (R01127, EC 3.5.4.10). Catalysed by phosphoribosylaminoimidazolecarboxamide formyltransferase / IMP cyclohydrolase: purH (GCE86_21515).
* IMP <=> Xanthosine 5'-phosphate. IMP + NAD+ + H2O <=> Xanthosine 5'-phosphate + NADH + H+ (R01130, EC 1.1.1.205). Catalysed by IMP dehydrogenase: GCE86_21680, guaB (GCE86_21685).
* Xanthosine 5'-phosphate <=> Xanthine. Xanthosine 5'-phosphate + Diphosphate <=> Xanthine + 5-Phospho-alpha-D-ribose 1-diphosphate (R02142, EC 2.4.2.8). Catalysed by hypoxanthine phosphoribosyltransferase: hpt (GCE86_24050).
* Xanthosine 5'-phosphate <=> Xanthosine. Xanthosine 5'-phosphate + H2O <=> Xanthosine + Orthophosphate (R02719, EC 3.1.3.5). Catalysed by 5'-nucleotidase: GCE86_24345; 5'-nucleotidase: GCE86_15525.
* Xanthosine <=> Xanthine. Xanthosine + Orthophosphate <=> Xanthine + alpha-D-Ribose 1-phosphate (R02297, EC 2.4.2.1). Catalysed by purine-nucleoside phosphorylase: deoD (GCE86_24510).
* L-Asparagine <=> L-Aspartate. L-Asparagine + H2O <=> L-Aspartate + Ammonia (R00485, EC 3.5.1.1). Catalysed by L-asparaginase: GCE86_02005.
* Sulfate <=> Adenylyl sulfate. ATP + Sulfate <=> Diphosphate + Adenylyl sulfate (R00529, EC 2.7.7.4). Catalysed by sulfate adenylyltransferase subunit 1: cysN (GCE86_29260); sulfate adenylyltransferase subunit 2: cysD (GCE86_29255); sulfate adenylyltransferase: cysC (GCE86_21445).
* L-Asparagine <=> L-Aspartate. ATP + L-Aspartate + L-Glutamine + H2O <=> AMP + Diphosphate + L-Asparagine + L-Glutamate (R00578, EC 6.3.5.4). Catalysed by asparagine synthase (glutamine-hydrolysing): GCE86_03315, GCE86_05460, GCE86_13090, asnB (GCE86_15620), GCE86_30110.
* Ethanol <=> Acetaldehyde. Ethanol + NAD+ <=> Acetaldehyde + NADH + H+ (R00754, EC 1.1.1.1). Catalysed by S-(hydroxymethyl)glutathione dehydrogenase / alcohol dehydrogenase: GCE86_04840; alcohol dehydrogenase, propanol-preferring: GCE86_03510, GCE86_11525.
* 5-Phosphoribosylamine <=> 5-Phospho-alpha-D-ribose 1-diphosphate. 5-Phosphoribosylamine + Diphosphate + L-Glutamate <=> L-Glutamine + 5-Phospho-alpha-D-ribose 1-diphosphate + H2O (R01072, EC 2.4.2.14). Catalysed by amidophosphoribosyltransferase: GCE86_26630.
* L-Leucine <=> 4-Methyl-2-oxopentanoate. L-Leucine + 2-Oxoglutarate <=> 4-Methyl-2-oxopentanoate + L-Glutamate (R01090, EC 2.6.1.42). Catalysed by branched-chain amino acid aminotransferase: GCE86_00650, GCE86_08200.
* Butanoyl-CoA <=> Crotonoyl-CoA. Butanoyl-CoA + FAD <=> FADH2 + Crotonoyl-CoA (R01175, EC 1.3.3.6, 1.3.8.7). Catalysed by acyl-CoA oxidase: GCE86_08310; acyl-CoA dehydrogenase: GCE86_02555, GCE86_04825, GCE86_12325, GCE86_13925, GCE86_18195, GCE86_24170.
* alpha-D-Glucose <=> beta-D-Glucose (R01602, EC 5.1.3.3). Catalysed by aldose 1-epimerase: GCE86_28200.
* beta-D-Glucose <=> beta-D-Glucose 6-phosphate. ATP + beta-D-Glucose <=> ADP + beta-D-Glucose 6-phosphate (R01600, EC 2.7.1.2). Catalysed by glucokinase: GCE86_00825, GCE86_10265, GCE86_10350, GCE86_17030, GCE86_23545, GCE86_31405, GCE86_31460, GCE86_31555.
* beta-D-Glucose <=> beta-D-Glucose 6-phosphate. Polyphosphate + beta-D-Glucose <=> Polyphosphate + beta-D-Glucose 6-phosphate (R02187, EC 2.7.1.63). Catalysed by polyphosphate glucokinase: GCE86_22645.
* Apo-[acyl-carrier protein] <=> Acyl-carrier protein. CoA + Apo-[acyl-carrier protein] <=> Adenosine 3',5'-bisphosphate + Acyl-carrier protein (R01625, EC 2.7.8.7). Catalysed by holo-[acyl-carrier protein] synthase: GCE86_21810; enterobactin synthetase component D / holo-[acyl-carrier protein] synthase: GCE86_03665.
* alpha-D-Glucose <=> alpha-D-Glucose 6-phosphate. ATP + alpha-D-Glucose <=> ADP + alpha-D-Glucose 6-phosphate (R01786, EC 2.7.1.2). Catalysed by glucokinase: GCE86_00825, GCE86_10265, GCE86_10350, GCE86_17030, GCE86_23545, GCE86_31405, GCE86_31460, GCE86_31555.
* alpha-D-Glucose <=> alpha-D-Glucose 6-phosphate. Polyphosphate + alpha-D-Glucose <=> Polyphosphate + alpha-D-Glucose 6-phosphate (R02189, EC 2.7.1.63). Catalysed by polyphosphate glucokinase: GCE86_22645.
* N-Acetylornithine <=> N-Acetyl-L-glutamate 5-semialdehyde. N-Acetylornithine + 2-Oxoglutarate <=> N-Acetyl-L-glutamate 5-semialdehyde + L-Glutamate (R02283, EC 2.6.1.11). Catalysed by acetylornithine/N-succinyldiaminopimelate aminotransferase: GCE86_05335.
* Prunasin <=> Mandelonitrile. Prunasin + H2O <=> Mandelonitrile + D-Glucose (R02558, EC 3.2.1.21). Catalysed by beta-glucosidase: GCE86_12645, GCE86_12725; beta-glucosidase: GCE86_02545, GCE86_10605, GCE86_15185, GCE86_17980.
* Prunasin <=> Amygdalin. Prunasin + D-Glucose <=> Amygdalin + H2O (R02985, EC 3.2.1.21). Catalysed by beta-glucosidase: GCE86_12645, GCE86_12725; beta-glucosidase: GCE86_02545, GCE86_10605, GCE86_15185, GCE86_17980.
* (S)-3-Hydroxybutanoyl-CoA <=> Crotonoyl-CoA. (S)-3-Hydroxybutanoyl-CoA <=> Crotonoyl-CoA + H2O (R03026, EC 4.2.1.150, 4.2.1.17). Catalysed by enoyl-CoA hydratase: GCE86_00405; short-chain-enoyl-CoA hydratase: GCE86_26690.
* (S)-2-Methylbutanoyl-CoA <=> 2-Methylbut-2-enoyl-CoA. (S)-2-Methylbutanoyl-CoA + Acceptor <=> 2-Methylbut-2-enoyl-CoA + Reduced acceptor (R03172, EC 1.3.8.5, 1.3.8.7). Catalysed by acyl-CoA dehydrogenase: GCE86_02555, GCE86_04825, GCE86_12325, GCE86_13925, GCE86_18195, GCE86_24170; short-chain 2-methylacyl-CoA dehydrogenase: GCE86_25850.
* Links (S)-2-Methylbutanoyl-CoA and CoA. (S)-2-Methylbutanoyl-CoA + Enzyme N6-(dihydrolipoyl)lysine <=> CoA + [Dihydrolipoyllysine-residue (2-methylpropanoyl)transferase] S-(2-methylbutanoyl)dihydrolipoyllysine (R03174, EC 2.3.1.168). Catalysed by 2-oxoisovalerate dehydrogenase E2 component (dihydrolipoyl transacylase): GCE86_13235, GCE86_26265.
* 5-Phosphoribosylamine <=> 5'-Phosphoribosylglycinamide. ATP + 5-Phosphoribosylamine + Glycine <=> ADP + Orthophosphate + 5'-Phosphoribosylglycinamide (R04144, EC 6.3.4.13). Catalysed by phosphoribosylamine---glycine ligase: purD (GCE86_26495).
* 5'-Phosphoribosylglycinamide <=> 5'-Phosphoribosyl-N-formylglycinamide. 10-Formyltetrahydrofolate + 5'-Phosphoribosylglycinamide <=> Tetrahydrofolate + 5'-Phosphoribosyl-N-formylglycinamide (R04325, EC 2.1.2.2). Catalysed by phosphoribosylglycinamide formyltransferase 1: GCE86_21520.
* 5'-Phosphoribosyl-N-formylglycinamide <=> 2-(Formamido)-N1-(5'-phosphoribosyl)acetamidine. ATP + 5'-Phosphoribosyl-N-formylglycinamide + L-Glutamine + H2O <=> ADP + Orthophosphate + 2-(Formamido)-N1-(5'-phosphoribosyl)acetamidine + L-Glutamate (R04463, EC 6.3.5.3). Catalysed by phosphoribosylformylglycinamidine synthase subunit PurS: purS (GCE86_26600); phosphoribosylformylglycinamidine synthase subunit PurQ / glutaminase: purQ; phosphoribosylformylglycinamidine synthase subunit PurL: purL (GCE86_26610).
* 2-(Formamido)-N1-(5'-phosphoribosyl)acetamidine <=> Aminoimidazole ribotide. ATP + 2-(Formamido)-N1-(5'-phosphoribosyl)acetamidine <=> ADP + Orthophosphate + Aminoimidazole ribotide (R04208, EC 6.3.3.1). Catalysed by phosphoribosylformylglycinamidine cyclo-ligase: GCE86_26635.
* Aminoimidazole ribotide <=> 5-Carboxyamino-1-(5-phospho-D-ribosyl)imidazole. ATP + Aminoimidazole ribotide + HCO3- <=> ADP + Orthophosphate + 5-Carboxyamino-1-(5-phospho-D-ribosyl)imidazole (R07404, EC 6.3.4.18). Catalysed by 5-(carboxyamino)imidazole ribonucleotide synthase: GCE86_30195.
* 5-Carboxyamino-1-(5-phospho-D-ribosyl)imidazole <=> 1-(5-Phospho-D-ribosyl)-5-amino-4-imidazolecarboxylate (R07405, EC 5.4.99.18). Catalysed by 5-(carboxyamino)imidazole ribonucleotide mutase: purE (GCE86_30200).
* 1-(5-Phospho-D-ribosyl)-5-amino-4-imidazolecarboxylate <=> 1-(5'-Phosphoribosyl)-5-amino-4-(N-succinocarboxamide)-imidazole. ATP + 1-(5-Phospho-D-ribosyl)-5-amino-4-imidazolecarboxylate + L-Aspartate <=> ADP + Orthophosphate + 1-(5'-Phosphoribosyl)-5-amino-4-(N-succinocarboxamide)-imidazole (R04591, EC 6.3.2.6). Catalysed by phosphoribosylaminoimidazole-succinocarboxamide synthase: GCE86_20965.
* 1-(5'-Phosphoribosyl)-5-amino-4-(N-succinocarboxamide)-imidazole <=> 1-(5'-Phosphoribosyl)-5-amino-4-imidazolecarboxamide. 1-(5'-Phosphoribosyl)-5-amino-4-(N-succinocarboxamide)-imidazole <=> Fumarate + 1-(5'-Phosphoribosyl)-5-amino-4-imidazolecarboxamide (R04559, EC 4.3.2.2). Catalysed by adenylosuccinate lyase: GCE86_26585.
* 1-(5'-Phosphoribosyl)-5-amino-4-imidazolecarboxamide <=> 1-(5'-Phosphoribosyl)-5-formamido-4-imidazolecarboxamide. 10-Formyltetrahydrofolate + 1-(5'-Phosphoribosyl)-5-amino-4-imidazolecarboxamide <=> Tetrahydrofolate + 1-(5'-Phosphoribosyl)-5-formamido-4-imidazolecarboxamide (R04560, EC 2.1.2.3). Catalysed by phosphoribosylaminoimidazolecarboxamide formyltransferase / IMP cyclohydrolase: purH.
* (2S,3S)-3-Hydroxy-2-methylbutanoyl-CoA <=> 2-Methylbut-2-enoyl-CoA. (2S,3S)-3-Hydroxy-2-methylbutanoyl-CoA <=> 2-Methylbut-2-enoyl-CoA + H2O (R04204, EC 4.2.1.17). Catalysed by enoyl-CoA hydratase: GCE86_00405.
* 2-Octaprenyl-6-methoxy-1,4-benzoquinone <=> 2-Octaprenyl-3-methyl-6-methoxy-1,4-benzoquinone. 2-Octaprenyl-6-methoxy-1,4-benzoquinone + S-Adenosyl-L-methionine <=> 2-Octaprenyl-3-methyl-6-methoxy-1,4-benzoquinone + S-Adenosyl-L-homocysteine (R04990). Catalysed by demethylmenaquinone methyltransferase / 2-methoxy-6-polyprenyl-1,4-benzoquinol methylase: GCE86_27395.
* 2-Octaprenyl-3-methyl-5-hydroxy-6-methoxy-1,4-benzoquinone <=> Ubiquinone-8. 2-Octaprenyl-3-methyl-5-hydroxy-6-methoxy-1,4-benzoquinone + S-Adenosyl-L-methionine <=> Ubiquinone-8 + S-Adenosyl-L-homocysteine (R05614, EC 2.1.1.64). Catalysed by 2-polyprenyl-6-hydroxyphenyl methylase / 3-demethylubiquinone-9 3-methyltransferase: GCE86_23815.
* 3,5-Dihydroxy-phenylglycine <=> 3,5-Dihydroxyphenylglyoxylate. 3,5-Dihydroxy-phenylglycine + 2-Oxoglutarate <=> 3,5-Dihydroxyphenylglyoxylate + L-Glutamate (R06634, EC 2.6.1.103). Catalysed by (S)-3,5-dihydroxyphenylglycine transaminase: GCE86_08080, GCE86_13305.
* Butanoyl-CoA <=> Crotonoyl-CoA. Butanoyl-CoA + NADP+ <=> Crotonoyl-CoA + NADPH + H+ (R09738, EC 1.3.1.86). Catalysed by crotonyl-CoA reductase: ccrA (GCE86_20130).
* dTDP-6-deoxy-beta-L-talose <=> dTDP-L-rhamnose (R10279, EC 5.1.3.25). Catalysed by dTDP-L-rhamnose 4-epimerase: GCE86_14695.
* Very-long-chain acyl-CoA <=> Very-long-chain alpha-carboxyacyl-CoA. ATP + Very-long-chain acyl-CoA + HCO3- <=> ADP + Orthophosphate + Very-long-chain alpha-carboxyacyl-CoA (R13256, EC 6.4.1.-). Catalysed by acetyl-CoA/propionyl-CoA/long-chain acyl-CoA carboxylase, biotin carboxylase, biotin carboxyl carrier protein: GCE86_29625; propionyl-CoA/long-chain acyl-CoA carboxylase carboxyl transferase subunit: GCE86_29720.
* Bilirubin <=> Biliverdin. Bilirubin + Oxidised coenzyme F420-(gamma-Glu)n <=> Biliverdin + Reduced coenzyme F420-(gamma-Glu)n (R12481, EC 1.3.98.-). Catalysed by F420H(2)-dependent biliverdin reductase: GCE86_28360.
* Links Very-long-chain acyl-[acyl-carrier protein] and Very-long-chain trans-2-enoyl-[acyl-carrier protein]. Very-long-chain acyl-[acyl-carrier protein] + NAD+ <=> Very-long-chain trans-2-enoyl-[acyl-carrier protein] + NADH + H+ (R13265, EC 1.3.1.118). Catalysed by meromycolic acid enoyl-[acyl-carrier protein] reductase: fabI.
* UDP-glucose <=> D-Glucose 1-phosphate. UTP + D-Glucose 1-phosphate <=> Diphosphate + UDP-glucose (R00289, EC 2.7.7.9). Catalysed by UTP--glucose-1-phosphate uridylyltransferase: GCE86_29065.
* UDP-glucose <=> Amylose. UDP-glucose + Amylose <=> UDP + Amylose (R00292, EC 2.4.1.11). Catalysed by glycogen synthase: GCE86_06285, GCE86_06475, GCE86_15310.
* D-Fructose <=> D-Fructose 6-phosphate. ATP + D-Fructose <=> ADP + D-Fructose 6-phosphate (R00760, EC 2.7.1.4). Catalysed by fructokinase: GCE86_15610.
* Sucrose <=> D-Fructose. Sucrose + H2O <=> D-Fructose + D-Glucose (R00801, EC 3.2.1.20). Catalysed by alpha-glucosidase: GCE86_07320, GCE86_19960, GCE86_29310, GCE86_29335.
* UDP-glucose <=> alpha,alpha'-Trehalose 6-phosphate. UDP-glucose + alpha-D-Glucose 6-phosphate <=> UDP + alpha,alpha'-Trehalose 6-phosphate (R02737, EC 2.4.1.15). Catalysed by trehalose 6-phosphate synthase: GCE86_17010, GCE86_19515.
* alpha,alpha'-Trehalose 6-phosphate <=> alpha,alpha-Trehalose. alpha,alpha'-Trehalose 6-phosphate + H2O <=> alpha,alpha-Trehalose + Orthophosphate (R02778, EC 3.1.3.12). Catalysed by trehalose 6-phosphate phosphatase: otsB (GCE86_29765).
* (S)-3-Methyl-2-oxopentanoic acid + Enzyme N6-(lipoyl)lysine <=> [Dihydrolipoyllysine-residue (2-methylpropanoyl)transferase] S-(2-methylbutanoyl)dihydrolipoyllysine + CO2 (R04225, EC 1.2.4.4). Catalysed by 2-oxoisovalerate dehydrogenase E1 component subunit alpha: pdhA (GCE86_13245), pdhA (GCE86_26275); 2-oxoisovalerate dehydrogenase E1 component subunit beta: GCE86_13240, GCE86_26270; 2-oxoisovalerate dehydrogenase E1 component: GCE86_17945.
* Prephytoene diphosphate <=> all-trans-Phytoene + Diphosphate (R07270, EC 2.5.1.32). Catalysed by 15-cis-phytoene synthase: GCE86_26780.
* Enzyme N6-(dihydrolipoyl)lysine + NAD+ <=> Enzyme N6-(lipoyl)lysine + NADH + H+ (R07618, EC 1.8.1.4). Catalysed by dihydrolipoyl dehydrogenase: lpdA.
* Long-chain acyl-[acyl-carrier protein] + NAD+ <=> Long-chain trans-2-enoyl-[acyl-carrier protein] + NADH + H+ (R13261, EC 1.3.1.118). Catalysed by meromycolic acid enoyl-[acyl-carrier protein] reductase: fabI.

## Other genes on the map
* ppdK (GCE86_18660): pyruvate, phosphate dikinase [K01006; EC 2.7.9.1]
* GCE86_00925: phosphate acyltransferase PlsX [K03621; EC 2.3.1.274]
* GCE86_08170: DUF1702 family protein [K21160]
* GCE86_07940: DUF1702 family protein [K21161]
* GCE86_07960: RNA-binding protein [K21162]
* GCE86_08180: cytochrome P450 [K21164]
* GCE86_07980: regulator [K21165]
* GCE86_07985: GMC family oxidoreductase [K21166]
* GCE86_07990: TIGR03084 family protein [K21167]

## Modules complete in this genome
* Valine/isoleucine biosynthesis, pyruvate => valine / 2-oxobutanoate => isoleucine (M00019)
* Riboflavin biosynthesis, plants and bacteria, GTP => riboflavin/FMN/FAD (M00125)
* C10-C20 isoprenoid biosynthesis, bacteria (M00364)
* C10-C20 isoprenoid biosynthesis, archaea (M00365)
* Histidine biosynthesis, PRPP => histidine (M00026)
* Pantothenate biosynthesis, valine/L-aspartate => pantothenate (M00119)
* Threonine biosynthesis, aspartate => homoserine => threonine (M00018)
* C5 isoprenoid biosynthesis, non-mevalonate pathway (M00096)
* Lycopene biosynthesis, geranylgeranyl-PP => lycopene (M00097)
* Leucine biosynthesis, 2-oxoisovalerate => 2-oxoisocaproate (M00432)
* Siroheme biosynthesis, glutamyl-tRNA => siroheme (M00846)
* dTDP-L-Rha biosynthesis, Glc-1P => dTDP-L-Rha (M00793)
* Deferoxamine biosynthesis, lysine => deferoxamine E/B (M01053)
* Ornithine-ammonia cycle (M00978)
